Pathway: Inositol phosphate metabolism - Cutibacterium acnes SK137
KEGG pathway pak00562
Organism: Cutibacterium acnes SK137 (Prokaryotes > Bacteria > Actinomycetota > Cutibacterium)
The steps and any description are KEGG's general ones. This genome's genes are matched to them by orthology.
Class: Metabolism > Carbohydrate metabolism

Reactions
* myo-Inositol <=> 2,4,6/3,5-Pentahydroxycyclohexanone. myo-Inositol + NAD+ <=> 2,4,6/3,5-Pentahydroxycyclohexanone + NADH + H+ (R01183, EC 1.1.1.18). Catalysed by myo-inositol 2-dehydrogenase / D-chiro-inositol 1-dehydrogenase: idhA (HMPREF0675_3511).
* 2,4,6/3,5-Pentahydroxycyclohexanone <=> 3D-3,5/4-Trihydroxycyclohexane-1,2-dione. 2,4,6/3,5-Pentahydroxycyclohexanone <=> 3D-3,5/4-Trihydroxycyclohexane-1,2-dione + H2O (R02782, EC 4.2.1.44). Catalysed by inosose dehydratase: HMPREF0675_3510.
* 3D-3,5/4-Trihydroxycyclohexane-1,2-dione => 5-Deoxy-D-glucuronate. 3D-3,5/4-Trihydroxycyclohexane-1,2-dione + H2O <=> 5-Deoxy-D-glucuronate (R08603, EC 3.7.1.22). Catalysed by 3D-(3,5/4)-trihydroxycyclohexane-1,2-dione acylhydrolase (decyclizing): HMPREF0675_3497.
* 5-Deoxy-D-glucuronate <=> 2-Deoxy-5-keto-D-gluconic acid (R08503, EC 5.3.1.30). Catalysed by 5-deoxy-glucuronate isomerase: HMPREF0675_3496.
* 2-Deoxy-5-keto-D-gluconic acid => 2-Deoxy-5-keto-D-gluconic acid 6-phosphate. 2-Deoxy-5-keto-D-gluconic acid + ATP <=> 2-Deoxy-5-keto-D-gluconic acid 6-phosphate + ADP (R05661, EC 2.7.1.92). Catalysed by 5-dehydro-2-deoxygluconokinase: HMPREF0675_3494.
* 3-Oxopropanoate => Acetyl-CoA. 3-Oxopropanoate + CoA + NAD+ <=> Acetyl-CoA + CO2 + NADH + H+ (R00705, EC 1.2.1.18, 1.2.1.27). Catalysed by malonate-semialdehyde dehydrogenase (acetylating) / methylmalonate-semialdehyde dehydrogenase: mmsA (HMPREF0675_3499).
* 3-Oxopropanoate => Acetyl-CoA. 3-Oxopropanoate + CoA + NADP+ <=> Acetyl-CoA + CO2 + NADPH + H+ (R00706, EC 1.2.1.18). Catalysed by malonate-semialdehyde dehydrogenase (acetylating) / methylmalonate-semialdehyde dehydrogenase: mmsA.
* Glycerone phosphate => D-Glyceraldehyde 3-phosphate. D-Glyceraldehyde 3-phosphate <=> Glycerone phosphate (R01015, EC 5.3.1.1). Catalysed by triosephosphate isomerase (TIM): tpiA (HMPREF0675_3883).
* 1D-chiro-Inositol <=> 1-Keto-D-chiro-inositol. 1D-chiro-Inositol + NAD+ <=> 1-Keto-D-chiro-inositol + NADH + H+ (R09951, EC 1.1.1.369). Catalysed by myo-inositol 2-dehydrogenase / D-chiro-inositol 1-dehydrogenase: idhA.
